One subsystem of Psychrobacter_cryohalolentis_S28_bc23_testmultiplegenomes (TheMEMOLab/SalmonMicrobialGenomeAtlas_SMGA), a genome-scale metabolic model of Psychrobacter cryohalolentis: 9 reactions and 11 genes.
The model file names no subsystems; reactions are grouped by the subsystem or pathway that their identifiers have in BiGG, VMH, KEGG or MetaCyc, so a group may be only a fragment of its pathway.

1. 2S 3R 3 hydroxybutane 1 2 3 tricarboxylate pyruvate lyase succinate forming, EC 4.1.3.30
   Methylisocitrate <=> Pyruvate + Succinate  (cytosol)
   Genes: Psychrobacter_cryohalolentis_S28_bc23__testmultiplegenomes.RAST.CDS.1436

2. Propanoate CoA ligase ADP forming, EC 6.2.1.13
   ATP + Coenzyme A + Propionate (n-C3:0) => ADP + Phosphate + Propanoyl-CoA  (cytosol)
   Genes: Psychrobacter_cryohalolentis_S28_bc23__testmultiplegenomes.RAST.CDS.1643

3. propanoyl CoA phosphate propanoyltransferase, EC 2.3.1.-, 2.3.1.222, 2.3.1.8
   Phosphate + Propanoyl-CoA <=> Coenzyme A + Propanoyl phosphate  (cytosol)
   Genes: Psychrobacter_cryohalolentis_S28_bc23__testmultiplegenomes.RAST.CDS.238

4. propanoyl CoA oxaloacetate C propanoyltransferase thioester hydrolysing 1 carboxyethyl forming, EC 2.3.3.5, 4.1.3.31
   H2O + Oxaloacetate + Propanoyl-CoA => H+ + Coenzyme A + 2-Methylcitrate  (cytosol)
   Genes: Psychrobacter_cryohalolentis_S28_bc23__testmultiplegenomes.RAST.CDS.1435

5. 2 Hydroxybutane 1 2 3 tricarboxylate hydro lyase, EC 4.2.1.79
   2-Methylcitrate <=> H2O + Cis-2-Methylaconitate  (cytosol)
   Genes: Psychrobacter_cryohalolentis_S28_bc23__testmultiplegenomes.RAST.CDS.1426

6. 2S 3R 3 Hydroxybutane 1 2 3 tricarboxylate hydro lyase, EC 4.2.1.99
   Methylisocitrate <=> H2O + Cis-2-Methylaconitate  (cytosol)
   Genes: Psychrobacter_cryohalolentis_S28_bc23__testmultiplegenomes.RAST.CDS.817

7. Propionyladenylate CoA propionyltransferase, EC 6.2.1.1, 6.2.1.17
   Coenzyme A + Propinol adenylate => H+ + AMP + Propanoyl-CoA  (cytosol)
   Genes: Psychrobacter_cryohalolentis_S28_bc23__testmultiplegenomes.RAST.CDS.213

8. Propane 1 3 diol NAD plus 1 oxidoreductase, EC 1.1.1.1, 1.1.1.202
   H+ + Nicotinamide adenine dinucleotide - reduced + Propanal <=> Nicotinamide adenine dinucleotide + 1-Propanol  (cytosol)
   Genes: Psychrobacter_cryohalolentis_S28_bc23__testmultiplegenomes.RAST.CDS.2569 or Psychrobacter_cryohalolentis_S28_bc23__testmultiplegenomes.RAST.CDS.1546 or Psychrobacter_cryohalolentis_S28_bc23__testmultiplegenomes.RAST.CDS.982

9. R02528, EC 1.1.1.-
   H+ + Nicotinamide adenine dinucleotide phosphate - reduced + Methylglyoxal <=> Nicotinamide adenine dinucleotide phosphate + Acetol cytosol  (cytosol)
   Genes: Psychrobacter_cryohalolentis_S28_bc23__testmultiplegenomes.RAST.CDS.1128

Subsystem: Propanoate metabolism